Purine metabolism - Polynucleobacter sp. HIN6
KEGG pathway polh00230
Organism: Polynucleobacter sp. HIN6 (Prokaryotes > Bacteria > Betaproteobacteria > Polynucleobacter)
The steps and any description are KEGG's general ones. This genome's genes are matched to them by orthology.
Only part of this genome's gene assignments is listed here.
Class: Metabolism > Nucleotide metabolism

## Guanine ribonucleotide biosynthesis, IMP => GDP,GTP (module M00050, partly present)
1) IMP => Xanthosine 5'-phosphate. Reaction R01130.
2) Xanthosine 5'-phosphate => GMP. ATP + Xanthosine 5'-phosphate + Ammonia <=> AMP + Diphosphate + GMP (R01230, EC 6.3.5.2). Catalysed by GMP synthase (glutamine-hydrolysing): guaA (PHIN6_05620). Alternatively: ATP + Xanthosine 5'-phosphate + L-Glutamine + H2O <=> AMP + Diphosphate + GMP + L-Glutamate (R01231, EC 6.3.5.2). Catalysed by GMP synthase (glutamine-hydrolysing): guaA.
3) GMP <=> GDP. Reaction R00332.
4) GDP <=> GTP. ATP + GDP <=> ADP + GTP (R00330, EC 2.7.4.6). Catalysed by nucleoside-diphosphate kinase: ndk (PHIN6_10440).

## Further reactions
- 5'-Phosphoribosyl-N-formylglycinamide => 2-(Formamido)-N1-(5'-phosphoribosyl)acetamidine. ATP + 5'-Phosphoribosyl-N-formylglycinamide + L-Glutamine + H2O <=> ADP + Orthophosphate + 2-(Formamido)-N1-(5'-phosphoribosyl)acetamidine + L-Glutamate (R04463, EC 6.3.5.3). Catalysed by phosphoribosylformylglycinamidine synthase: purL (PHIN6_08770).
- 2-(Formamido)-N1-(5'-phosphoribosyl)acetamidine => Aminoimidazole ribotide. ATP + 2-(Formamido)-N1-(5'-phosphoribosyl)acetamidine <=> ADP + Orthophosphate + Aminoimidazole ribotide (R04208, EC 6.3.3.1). Catalysed by phosphoribosylformylglycinamidine cyclo-ligase: purM (PHIN6_14630).
- ADP <=> ATP. ATP + NDP <=> ADP + Nucleoside triphosphate (R00331, EC 2.7.4.6). Catalysed by nucleoside-diphosphate kinase: ndk.
- dADP <=> dATP. ATP + dADP <=> ADP + dATP (R01137, EC 2.7.4.6). Catalysed by nucleoside-diphosphate kinase: ndk.
- dGDP <=> dGTP. ATP + dGDP <=> ADP + dGTP (R01857, EC 2.7.4.6). Catalysed by nucleoside-diphosphate kinase: ndk.
- dZDP => dZTP. dZDP + ATP <=> dZTP + ADP (R12853, EC 2.7.4.6). Catalysed by nucleoside-diphosphate kinase: ndk.
- IDP <=> ITP. ATP + IDP <=> ADP + ITP (R00722, EC 2.7.4.6). Catalysed by nucleoside-diphosphate kinase: ndk.
- dIDP <=> dITP. ATP + dIDP <=> ADP + dITP (R03530, EC 2.7.4.6). Catalysed by nucleoside-diphosphate kinase: ndk.

## Modules complete in this genome
- De novo purine biosynthesis, PRPP + glutamine => IMP (M00048)
